Ribosome - Mycolicibacterium neoaurum VKM Ac-1815D
KEGG pathway mne03010
Organism: Mycolicibacterium neoaurum VKM Ac-1815D (Prokaryotes > Bacteria > Actinomycetota > Mycolicibacterium)
Derived from the reference map by orthology, which does not show that the pathway is active here.
Class: Genetic Information Processing > Translation

[Genes]
* rpsA (D174_17450): 30S ribosomal protein S1 [K02945]
* D174_11215: 30S ribosomal protein S2 [K02967]
* D174_06690: 30S ribosomal protein S3 [K02982]
* D174_07060: 30S ribosomal protein S4 [K02986]
* D174_06850: 30S ribosomal protein S5 [K02988]
* D174_02385: 30S ribosomal protein S6 [K02990]
* D174_06525: 30S ribosomal protein S7 [K02992]
* D174_06835: 30S ribosomal protein S8 [K02994]
* D174_07285: 30S ribosomal protein S9 [K02996]
* D174_06655: 30S ribosomal protein S10 [K02946]
* D174_07055: 30S ribosomal protein S11 [K02948]
* D174_06520: 30S ribosomal protein S12 [K02950]
* D174_07050: 30S ribosomal protein S13 [K02952]
* rpsN (D174_06830): 30S ribosomal protein S14 [K02954]
* D174_24835: 30S ribosomal protein S14 [K02954]
* D174_11610: 30S ribosomal protein S15 [K02956]
* D174_11060: 30S ribosomal protein S16 [K02959]
* D174_06705: 30S ribosomal protein S17 [K02961]
* D174_02395: 30S ribosomal protein S18 [K02963]
* D174_24830: 30S ribosomal protein S18 [K02963]
* D174_06680: 30S ribosomal protein S19 [K02965]
* D174_19020: 30S ribosomal protein S20 [K02968]
* D174_06290: 50S ribosomal protein L1 [K02863]
* D174_06675: 50S ribosomal protein L2 [K02886]
* D174_06660: 50S ribosomal protein L3 [K02906]
* D174_06665: 50S ribosomal protein L4 [K02926]
* D174_06825: 50S ribosomal protein L5 [K02931]
* D174_06840: 50S ribosomal protein L6 [K02933]
* D174_06440: 50S ribosomal protein L7 [K02935]
* D174_02400: 50S ribosomal protein L9 [K02939]
* D174_06435: 50S ribosomal protein L10 [K02864]
* D174_06285: 50S ribosomal protein L11 [K02867]
* D174_07280: 50S ribosomal protein L13 [K02871]
* D174_06815: 50S ribosomal protein L14 [K02874]
* D174_06860: 50S ribosomal protein L15 [K02876]
* D174_06695: 50S ribosomal protein L16 [K02878]
* D174_07070: 50S ribosomal protein L17 [K02879]
* D174_06845: 50S ribosomal protein L18 [K02881]
* rplS (D174_11090): 50S ribosomal protein L19 [K02884]
* D174_17265: 50S ribosomal protein L20 [K02887]
* D174_19160: 50S ribosomal protein L21 [K02888]
* D174_06685: 50S ribosomal protein L22 [K02890]
* D174_06670: 50S ribosomal protein L23 [K02892]
* D174_06820: 50S ribosomal protein L24 [K02895]
* D174_22135: 50S ribosomal protein L25 [K02897]
* D174_19155: 50S ribosomal protein L27 [K02899]
* D174_24845: 50S ribosomal protein L28 [K02902]
* D174_06700: 50S ribosomal protein L29 [K02904]
* D174_06855: 50S ribosomal protein L30 [K02907]
* D174_20240: 50S ribosomal protein L31 [K02909]
* rpmE2 (D174_24855): 50S ribosomal protein L31 type B [K02909]
* D174_22420: 50S ribosomal protein L32 [K02911]
* D174_06250: 50S ribosomal protein L33 [K02913]
* D174_24840: 50S ribosomal protein L33 [K02913]
* D174_17270: 50S ribosomal protein L35 [K02916]
* D174_17160: 16S ribosomal RNA [K01977]
* D174_20155: 16S ribosomal RNA [K01977]
* D174_17155: 23S ribosomal RNA [K01980]
* D174_20150: 23S ribosomal RNA [K01980]
* D174_17150: 5S ribosomal RNA [K01985]
* D174_20145: 5S ribosomal RNA [K01985]
